Thiamine metabolism in Clostridium butyricum
Subsystem of KBase model GCF_001456065.2, a genome-scale metabolic model of Clostridium butyricum. It holds 7 reactions and 6 genes.
The model file names no subsystems; reactions are grouped by the subsystem or pathway that their identifiers have in BiGG, VMH, KEGG or MetaCyc, so a group may be only a fragment of its pathway.

1. ATP:4-amino-5-hydroxymethyl-2-methylpyrimidine 5-phosphotransferase, EC 2.7.1.49
   ATP + Toxopyrimidine ⇌ ADP + H+ + 4-Amino-5-phosphomethyl-2-methylpyrimidine  (cytosol)
   Genes: ATN24_RS14930

2. ATP:4-amino-2-methyl-5-phosphomethylpyrimidine phosphotransferase, EC 2.7.4.7
   ATP + H+ + 4-Amino-5-phosphomethyl-2-methylpyrimidine ⇌ ADP + 4-Amino-2-methyl-5-diphosphomethylpyrimidine  (cytosol)
   Genes: ATN24_RS14930

3. 2-methyl-4-amino-5-hydroxymethylpyrimidine-diphosphate:4-methyl-5-(2-phosphoethyl)-thiazole 2-methyl-4-aminopyridine-5-methenyltransferase, EC 2.5.1.3
   4-Methyl-5--2-phosphoethyl-thiazole + 4-Amino-2-methyl-5-diphosphomethylpyrimidine ⇌ PPi + Thiamine phosphate  (cytosol)
   Genes: ATN24_RS14915

4. ATP:thiamin-phosphate phosphotransferase, EC 2.7.4.16
   ATP + H+ + Thiamine phosphate → ADP + TPP  (cytosol)

5. ATP:thiamine diphosphotransferase, EC 2.7.6.2
   ATP + Thiamin ⇌ AMP + TPP + H+  (cytosol)
   Genes: ATN24_RS07400

6. 1-Deoxy-D-xylulose-5-phosphate pyruvate-lyase (carboxylating), EC 2.2.1.7
   Pyruvate + H+ + Glyceraldehyde3-phosphate → CO2 + 1-deoxy-D-xylulose5-phosphate  (cytosol)
   Genes: ATN24_RS15995 and ATN24_RS11995

7. ATP:4-methyl-5-(2-hydroxyethyl)-thiazole 2-phosphotransferase, EC 2.7.1.50
   ATP + 4-Methyl-5--2-hydroxyethyl-thiazole ⇌ ADP + H+ + 4-Methyl-5--2-phosphoethyl-thiazole  (cytosol)
   Genes: ATN24_RS14920

Genes: ATN24_RS14915, ATN24_RS14930, ATN24_RS07400, ATN24_RS15995, ATN24_RS11995, ATN24_RS14920